Cytosolic phospholipase A2 beta (gene PLA2G4B, UniProt P0C869, HMDBP09120, locus 15q11.2-q21.3); also called Phospholipase A2 group IVB, cPLA2-beta (part 6 of 11)

Organism: Homo sapiens

Associated metabolites:
PC(20:3(5Z,8Z,14Z)-O(11S,12R)/20:2(11Z,14Z)); PC(20:3(5Z,8Z,14Z)-O(11S,12R)/20:3(5Z,8Z,11Z)); PC(20:3(5Z,8Z,14Z)-O(11S,12R)/20:3(8Z,11Z,14Z)); PC(20:3(5Z,8Z,14Z)-O(11S,12R)/20:4(5Z,8Z,11Z,14Z)); PC(20:3(5Z,8Z,14Z)-O(11S,12R)/20:4(8Z,11Z,14Z,17Z)); PC(20:3(5Z,8Z,14Z)-O(11S,12R)/20:5(5Z,8Z,11Z,14Z,17Z)); PC(20:3(5Z,8Z,14Z)-O(11S,12R)/22:0); PC(20:3(5Z,8Z,14Z)-O(11S,12R)/22:1(13Z)); PC(20:3(5Z,8Z,14Z)-O(11S,12R)/22:2(13Z,16Z)); PC(20:3(5Z,8Z,14Z)-O(11S,12R)/22:3(10Z,13Z,16Z)); PC(20:3(5Z,8Z,14Z)-O(11S,12R)/22:4(7Z,10Z,13Z,16Z)); PC(20:3(5Z,8Z,14Z)-O(11S,12R)/22:5(4Z,7Z,10Z,13Z,16Z)); PC(20:3(5Z,8Z,14Z)-O(11S,12R)/22:5(7Z,10Z,13Z,16Z,19Z)); PC(20:3(5Z,8Z,14Z)-O(11S,12R)/22:6(4Z,7Z,10Z,13Z,16Z,19Z)); PC(20:3(5Z,8Z,14Z)-O(11S,12R)/24:0); PC(20:3(5Z,8Z,14Z)-O(11S,12R)/24:1(15Z)); PC(20:3(5Z,8Z,14Z)-O(11S,12R)/2:0); PC(20:3(5Z,8Z,14Z)-O(11S,12R)/DiMe(11,3)); PC(20:3(5Z,8Z,14Z)-O(11S,12R)/DiMe(11,5)); PC(20:3(5Z,8Z,14Z)-O(11S,12R)/DiMe(13,5)); PC(20:3(5Z,8Z,14Z)-O(11S,12R)/DiMe(9,3)); PC(20:3(5Z,8Z,14Z)-O(11S,12R)/DiMe(9,5)); PC(20:3(5Z,8Z,14Z)-O(11S,12R)/P-16:0); PC(20:3(5Z,8Z,14Z)-O(11S,12R)/P-18:0); PC(20:3(5Z,8Z,14Z)-O(11S,12R)/P-18:1(11Z)); PC(20:3(5Z,8Z,14Z)-O(11S,12R)/P-18:1(9Z)); PC(20:3(6,8,11)-OH(5)/14:0); PC(20:3(6,8,11)-OH(5)/14:1(9Z)); PC(20:3(6,8,11)-OH(5)/15:0); PC(20:3(6,8,11)-OH(5)/16:0); PC(20:3(6,8,11)-OH(5)/16:1(9Z)); PC(20:3(6,8,11)-OH(5)/17:0); PC(20:3(6,8,11)-OH(5)/18:0); PC(20:3(6,8,11)-OH(5)/18:1(11Z)); PC(20:3(6,8,11)-OH(5)/18:1(9Z)); PC(20:3(6,8,11)-OH(5)/18:2(9Z,12Z)); PC(20:3(6,8,11)-OH(5)/18:3(6Z,9Z,12Z)); PC(20:3(6,8,11)-OH(5)/18:3(9Z,12Z,15Z)); PC(20:3(6,8,11)-OH(5)/18:4(6Z,9Z,12Z,15Z)); PC(20:3(6,8,11)-OH(5)/20:0); PC(20:3(6,8,11)-OH(5)/20:1(11Z)); PC(20:3(6,8,11)-OH(5)/20:2(11Z,14Z)); PC(20:3(6,8,11)-OH(5)/20:3(5Z,8Z,11Z)); PC(20:3(6,8,11)-OH(5)/20:3(8Z,11Z,14Z)); PC(20:3(6,8,11)-OH(5)/20:4(5Z,8Z,11Z,14Z)); PC(20:3(6,8,11)-OH(5)/20:4(8Z,11Z,14Z,17Z)); PC(20:3(6,8,11)-OH(5)/20:5(5Z,8Z,11Z,14Z,17Z)); PC(20:3(6,8,11)-OH(5)/22:0); PC(20:3(6,8,11)-OH(5)/22:1(13Z)); PC(20:3(6,8,11)-OH(5)/22:2(13Z,16Z)); PC(20:3(6,8,11)-OH(5)/22:3(10Z,13Z,16Z)); PC(20:3(6,8,11)-OH(5)/22:4(7Z,10Z,13Z,16Z)); PC(20:3(6,8,11)-OH(5)/22:5(4Z,7Z,10Z,13Z,16Z)); PC(20:3(6,8,11)-OH(5)/22:5(7Z,10Z,13Z,16Z,19Z)); PC(20:3(6,8,11)-OH(5)/22:6(4Z,7Z,10Z,13Z,16Z,19Z)); PC(20:3(6,8,11)-OH(5)/24:0); PC(20:3(6,8,11)-OH(5)/24:1(15Z)); PC(20:3(6,8,11)-OH(5)/2:0); PC(20:3(6,8,11)-OH(5)/DiMe(11,3)); PC(20:3(6,8,11)-OH(5)/DiMe(11,5)); PC(20:3(6,8,11)-OH(5)/DiMe(13,5)); PC(20:3(6,8,11)-OH(5)/DiMe(9,3)); PC(20:3(6,8,11)-OH(5)/DiMe(9,5)); PC(20:3(6,8,11)-OH(5)/P-16:0); PC(20:3(6,8,11)-OH(5)/P-18:0); PC(20:3(6,8,11)-OH(5)/P-18:1(11Z)); PC(20:3(6,8,11)-OH(5)/P-18:1(9Z)); PC(20:3(8Z,11Z,14Z)-2OH(5,6)/14:0); PC(20:3(8Z,11Z,14Z)-2OH(5,6)/14:1(9Z)); PC(20:3(8Z,11Z,14Z)-2OH(5,6)/15:0); PC(20:3(8Z,11Z,14Z)-2OH(5,6)/16:0); PC(20:3(8Z,11Z,14Z)-2OH(5,6)/16:1(9Z)); PC(20:3(8Z,11Z,14Z)-2OH(5,6)/17:0); PC(20:3(8Z,11Z,14Z)-2OH(5,6)/18:0); PC(20:3(8Z,11Z,14Z)-2OH(5,6)/18:1(11Z)); PC(20:3(8Z,11Z,14Z)-2OH(5,6)/18:1(9Z)); PC(20:3(8Z,11Z,14Z)-2OH(5,6)/18:2(9Z,12Z)); PC(20:3(8Z,11Z,14Z)-2OH(5,6)/18:3(6Z,9Z,12Z)); PC(20:3(8Z,11Z,14Z)-2OH(5,6)/18:3(9Z,12Z,15Z)); PC(20:3(8Z,11Z,14Z)-2OH(5,6)/18:4(6Z,9Z,12Z,15Z)); PC(20:3(8Z,11Z,14Z)-2OH(5,6)/20:0); PC(20:3(8Z,11Z,14Z)-2OH(5,6)/20:1(11Z)); PC(20:3(8Z,11Z,14Z)-2OH(5,6)/20:2(11Z,14Z)); PC(20:3(8Z,11Z,14Z)-2OH(5,6)/20:3(5Z,8Z,11Z)); PC(20:3(8Z,11Z,14Z)-2OH(5,6)/20:3(8Z,11Z,14Z)); PC(20:3(8Z,11Z,14Z)-2OH(5,6)/20:4(5Z,8Z,11Z,14Z)); PC(20:3(8Z,11Z,14Z)-2OH(5,6)/20:4(8Z,11Z,14Z,17Z)); PC(20:3(8Z,11Z,14Z)-2OH(5,6)/20:5(5Z,8Z,11Z,14Z,17Z)); PC(20:3(8Z,11Z,14Z)-2OH(5,6)/22:0); PC(20:3(8Z,11Z,14Z)-2OH(5,6)/22:1(13Z)); PC(20:3(8Z,11Z,14Z)-2OH(5,6)/22:2(13Z,16Z)); PC(20:3(8Z,11Z,14Z)-2OH(5,6)/22:3(10Z,13Z,16Z)); PC(20:3(8Z,11Z,14Z)-2OH(5,6)/22:4(7Z,10Z,13Z,16Z)); PC(20:3(8Z,11Z,14Z)-2OH(5,6)/22:5(4Z,7Z,10Z,13Z,16Z)); PC(20:3(8Z,11Z,14Z)-2OH(5,6)/22:5(7Z,10Z,13Z,16Z,19Z)); PC(20:3(8Z,11Z,14Z)-2OH(5,6)/22:6(4Z,7Z,10Z,13Z,16Z,19Z)); PC(20:3(8Z,11Z,14Z)-2OH(5,6)/24:0); PC(20:3(8Z,11Z,14Z)-2OH(5,6)/24:1(15Z)); PC(20:3(8Z,11Z,14Z)-2OH(5,6)/2:0); PC(20:3(8Z,11Z,14Z)-2OH(5,6)/DiMe(11,3)); PC(20:3(8Z,11Z,14Z)-2OH(5,6)/DiMe(11,5)); PC(20:3(8Z,11Z,14Z)-2OH(5,6)/DiMe(13,5)); PC(20:3(8Z,11Z,14Z)-2OH(5,6)/DiMe(9,3)); PC(20:3(8Z,11Z,14Z)-2OH(5,6)/DiMe(9,5)); PC(20:3(8Z,11Z,14Z)-2OH(5,6)/P-16:0); PC(20:3(8Z,11Z,14Z)-2OH(5,6)/P-18:0); PC(20:3(8Z,11Z,14Z)-2OH(5,6)/P-18:1(11Z)); PC(20:3(8Z,11Z,14Z)-2OH(5,6)/P-18:1(9Z)); PC(20:3(8Z,11Z,14Z)-O(5,6)/14:0); PC(20:3(8Z,11Z,14Z)-O(5,6)/14:1(9Z)); PC(20:3(8Z,11Z,14Z)-O(5,6)/15:0); PC(20:3(8Z,11Z,14Z)-O(5,6)/16:0); PC(20:3(8Z,11Z,14Z)-O(5,6)/16:1(9Z)); PC(20:3(8Z,11Z,14Z)-O(5,6)/17:0); PC(20:3(8Z,11Z,14Z)-O(5,6)/18:0); PC(20:3(8Z,11Z,14Z)-O(5,6)/18:1(11Z)); PC(20:3(8Z,11Z,14Z)-O(5,6)/18:1(9Z)); PC(20:3(8Z,11Z,14Z)-O(5,6)/18:2(9Z,12Z)); PC(20:3(8Z,11Z,14Z)-O(5,6)/18:3(6Z,9Z,12Z)); PC(20:3(8Z,11Z,14Z)-O(5,6)/18:3(9Z,12Z,15Z)); PC(20:3(8Z,11Z,14Z)-O(5,6)/18:4(6Z,9Z,12Z,15Z)); PC(20:3(8Z,11Z,14Z)-O(5,6)/20:0); PC(20:3(8Z,11Z,14Z)-O(5,6)/20:1(11Z)); PC(20:3(8Z,11Z,14Z)-O(5,6)/20:2(11Z,14Z)); PC(20:3(8Z,11Z,14Z)-O(5,6)/20:3(5Z,8Z,11Z)); PC(20:3(8Z,11Z,14Z)-O(5,6)/20:3(8Z,11Z,14Z)); PC(20:3(8Z,11Z,14Z)-O(5,6)/20:4(5Z,8Z,11Z,14Z)); PC(20:3(8Z,11Z,14Z)-O(5,6)/20:4(8Z,11Z,14Z,17Z)); PC(20:3(8Z,11Z,14Z)-O(5,6)/20:5(5Z,8Z,11Z,14Z,17Z)); PC(20:3(8Z,11Z,14Z)-O(5,6)/22:0); PC(20:3(8Z,11Z,14Z)-O(5,6)/22:1(13Z)); PC(20:3(8Z,11Z,14Z)-O(5,6)/22:2(13Z,16Z)); PC(20:3(8Z,11Z,14Z)-O(5,6)/22:3(10Z,13Z,16Z)); PC(20:3(8Z,11Z,14Z)-O(5,6)/22:4(7Z,10Z,13Z,16Z)); PC(20:3(8Z,11Z,14Z)-O(5,6)/22:5(4Z,7Z,10Z,13Z,16Z)); PC(20:3(8Z,11Z,14Z)-O(5,6)/22:5(7Z,10Z,13Z,16Z,19Z)); PC(20:3(8Z,11Z,14Z)-O(5,6)/22:6(4Z,7Z,10Z,13Z,16Z,19Z)); PC(20:3(8Z,11Z,14Z)-O(5,6)/24:0); PC(20:3(8Z,11Z,14Z)-O(5,6)/24:1(15Z)); PC(20:3(8Z,11Z,14Z)-O(5,6)/2:0); PC(20:3(8Z,11Z,14Z)-O(5,6)/DiMe(11,3)); PC(20:3(8Z,11Z,14Z)-O(5,6)/DiMe(11,5)); PC(20:3(8Z,11Z,14Z)-O(5,6)/DiMe(13,5)); PC(20:3(8Z,11Z,14Z)-O(5,6)/DiMe(9,3)); PC(20:3(8Z,11Z,14Z)-O(5,6)/DiMe(9,5)); PC(20:3(8Z,11Z,14Z)-O(5,6)/P-16:0); PC(20:3(8Z,11Z,14Z)-O(5,6)/P-18:0); PC(20:3(8Z,11Z,14Z)-O(5,6)/P-18:1(11Z)); PC(20:3(8Z,11Z,14Z)-O(5,6)/P-18:1(9Z)); PC(20:3(8Z,11Z,14Z)/18:1(12Z)-2OH(9,10)); PC(20:3(8Z,11Z,14Z)/18:1(12Z)-O(9S,10R)); PC(20:3(8Z,11Z,14Z)/18:1(9Z)-O(12,13)); PC(20:3(8Z,11Z,14Z)/18:2(10E,12Z)+=O(9)); PC(20:3(8Z,11Z,14Z)/18:2(9Z,11E)+=O(13)); PC(20:3(8Z,11Z,14Z)/18:3(10,12,15)-OH(9)); PC(20:3(8Z,11Z,14Z)/18:3(9,11,15)-OH(13)); PC(20:3(8Z,11Z,14Z)/20:3(5Z,11Z,14Z)-O(8,9)); PC(20:3(8Z,11Z,14Z)/20:3(5Z,8Z,11Z)-O(14R,15S)); PC(20:3(8Z,11Z,14Z)/20:3(5Z,8Z,14Z)-O(11S,12R)); PC(20:3(8Z,11Z,14Z)/20:3(6,8,11)-OH(5)); PC(20:3(8Z,11Z,14Z)/20:3(8Z,11Z,14Z)-2OH(5,6)); PC(20:3(8Z,11Z,14Z)/20:3(8Z,11Z,14Z)-O(5,6)); PC(20:3(8Z,11Z,14Z)/20:4(5E,8Z,12Z,14Z)-OH(11R)); PC(20:3(8Z,11Z,14Z)/20:4(5Z,7E,11Z,14Z)-OH(9)); PC(20:3(8Z,11Z,14Z)/20:4(5Z,8Z,10E,14Z)-OH(12S)); PC(20:3(8Z,11Z,14Z)/20:4(5Z,8Z,11Z,13E)+=O(15)); PC(20:3(8Z,11Z,14Z)/20:4(5Z,8Z,11Z,13E)-OH(15S)); PC(20:3(8Z,11Z,14Z)/20:4(5Z,8Z,11Z,14Z)-OH(16R)); PC(20:3(8Z,11Z,14Z)/20:4(5Z,8Z,11Z,14Z)-OH(17)); PC(20:3(8Z,11Z,14Z)/20:4(5Z,8Z,11Z,14Z)-OH(18R)); PC(20:3(8Z,11Z,14Z)/20:4(5Z,8Z,11Z,14Z)-OH(19S)); PC(20:3(8Z,11Z,14Z)/20:4(5Z,8Z,11Z,14Z)-OH(20)); PC(20:3(8Z,11Z,14Z)/20:4(6E,8Z,11Z,13E)-2OH(5S,15S)); PC(20:3(8Z,11Z,14Z)/20:4(6E,8Z,11Z,14Z)+=O(5)); PC(20:3(8Z,11Z,14Z)/20:4(6E,8Z,11Z,14Z)-OH(5S)); PC(20:3(8Z,11Z,14Z)/20:4(6Z,8E,10E,14Z)-2OH(5S,12R)); PC(20:3(8Z,11Z,14Z)/20:4(7E,9E,11Z,13E)-3OH(5S,6R,15S)); PC(20:3(8Z,11Z,14Z)/20:4(8Z,11Z,14Z,17Z)-2OH(5S,6R)); PC(20:3(8Z,11Z,14Z)/20:5(5Z,8Z,10E,14Z,17Z)-OH(12)); PC(20:3(8Z,11Z,14Z)/20:5(5Z,8Z,11Z,14Z,16E)-OH(18)); PC(20:3(8Z,11Z,14Z)/20:5(5Z,8Z,11Z,14Z,16E)-OH(18R)); PC(20:3(8Z,11Z,14Z)/20:5(6E,8Z,11Z,14Z,17Z)-OH(5)); PC(20:3(8Z,11Z,14Z)/20:5(7Z,9Z,11E,13E,17Z)-3OH(5,6,15)); PC(20:3(8Z,11Z,14Z)/22:5(4Z,7Z,10Z,13Z,19Z)-O(16,17)); PC(20:3(8Z,11Z,14Z)/22:6(4Z,7Z,10Z,12E,16Z,19Z)-OH(14)); PC(20:3(8Z,11Z,14Z)/22:6(4Z,7Z,10Z,13E,15E,19Z)-OH(17)); PC(20:3(8Z,11Z,14Z)/22:6(4Z,7Z,11E,13Z,15E,19Z)-2OH(10S,17)); PC(20:3(8Z,11Z,14Z)/22:6(4Z,8Z,10Z,13Z,16Z,19Z)-OH(7)); PC(20:3(8Z,11Z,14Z)/22:6(5Z,7Z,10Z,13Z,16Z,19Z)-OH(4)); PC(20:3(8Z,11Z,14Z)/22:6(5Z,8E,10Z,13Z,15E,19Z)-2OH(7S, 17S)); PC(20:3(8Z,11Z,14Z)/5-iso PGF2VI); PC(20:3(8Z,11Z,14Z)/6 keto-PGF1alpha); PC(20:3(8Z,11Z,14Z)/LTE4); PC(20:3(8Z,11Z,14Z)/PGD1); PC(20:3(8Z,11Z,14Z)/PGD2); PC(20:3(8Z,11Z,14Z)/PGE1); PC(20:3(8Z,11Z,14Z)/PGE2); PC(20:3(8Z,11Z,14Z)/PGF1alpha); PC(20:3(8Z,11Z,14Z)/PGF2alpha); PC(20:3(8Z,11Z,14Z)/PGJ2); PC(20:3(8Z,11Z,14Z)/TXB2); PC(20:4(5E,8Z,12Z,14Z)-OH(11R)/14:0); PC(20:4(5E,8Z,12Z,14Z)-OH(11R)/14:1(9Z)); PC(20:4(5E,8Z,12Z,14Z)-OH(11R)/15:0); PC(20:4(5E,8Z,12Z,14Z)-OH(11R)/16:0); PC(20:4(5E,8Z,12Z,14Z)-OH(11R)/16:1(9Z)); PC(20:4(5E,8Z,12Z,14Z)-OH(11R)/17:0); PC(20:4(5E,8Z,12Z,14Z)-OH(11R)/18:0); PC(20:4(5E,8Z,12Z,14Z)-OH(11R)/18:1(11Z)); PC(20:4(5E,8Z,12Z,14Z)-OH(11R)/18:1(9Z)); PC(20:4(5E,8Z,12Z,14Z)-OH(11R)/18:2(9Z,12Z)); PC(20:4(5E,8Z,12Z,14Z)-OH(11R)/18:3(6Z,9Z,12Z)); PC(20:4(5E,8Z,12Z,14Z)-OH(11R)/18:3(9Z,12Z,15Z)); PC(20:4(5E,8Z,12Z,14Z)-OH(11R)/18:4(6Z,9Z,12Z,15Z)); PC(20:4(5E,8Z,12Z,14Z)-OH(11R)/20:0); PC(20:4(5E,8Z,12Z,14Z)-OH(11R)/20:1(11Z)); PC(20:4(5E,8Z,12Z,14Z)-OH(11R)/20:2(11Z,14Z)); PC(20:4(5E,8Z,12Z,14Z)-OH(11R)/20:3(5Z,8Z,11Z)); PC(20:4(5E,8Z,12Z,14Z)-OH(11R)/20:3(8Z,11Z,14Z)); PC(20:4(5E,8Z,12Z,14Z)-OH(11R)/20:4(5Z,8Z,11Z,14Z)); PC(20:4(5E,8Z,12Z,14Z)-OH(11R)/20:4(8Z,11Z,14Z,17Z)); PC(20:4(5E,8Z,12Z,14Z)-OH(11R)/20:5(5Z,8Z,11Z,14Z,17Z)); PC(20:4(5E,8Z,12Z,14Z)-OH(11R)/22:0); PC(20:4(5E,8Z,12Z,14Z)-OH(11R)/22:1(13Z)); PC(20:4(5E,8Z,12Z,14Z)-OH(11R)/22:2(13Z,16Z)); PC(20:4(5E,8Z,12Z,14Z)-OH(11R)/22:3(10Z,13Z,16Z)); PC(20:4(5E,8Z,12Z,14Z)-OH(11R)/22:4(7Z,10Z,13Z,16Z)); PC(20:4(5E,8Z,12Z,14Z)-OH(11R)/22:5(4Z,7Z,10Z,13Z,16Z)); PC(20:4(5E,8Z,12Z,14Z)-OH(11R)/22:5(7Z,10Z,13Z,16Z,19Z)); PC(20:4(5E,8Z,12Z,14Z)-OH(11R)/22:6(4Z,7Z,10Z,13Z,16Z,19Z)); PC(20:4(5E,8Z,12Z,14Z)-OH(11R)/24:0); PC(20:4(5E,8Z,12Z,14Z)-OH(11R)/24:1(15Z)); PC(20:4(5E,8Z,12Z,14Z)-OH(11R)/2:0); PC(20:4(5E,8Z,12Z,14Z)-OH(11R)/DiMe(11,3)); PC(20:4(5E,8Z,12Z,14Z)-OH(11R)/DiMe(11,5)); PC(20:4(5E,8Z,12Z,14Z)-OH(11R)/DiMe(13,5)); PC(20:4(5E,8Z,12Z,14Z)-OH(11R)/DiMe(9,3)); PC(20:4(5E,8Z,12Z,14Z)-OH(11R)/DiMe(9,5)); PC(20:4(5E,8Z,12Z,14Z)-OH(11R)/P-16:0); PC(20:4(5E,8Z,12Z,14Z)-OH(11R)/P-18:0); PC(20:4(5E,8Z,12Z,14Z)-OH(11R)/P-18:1(11Z)); PC(20:4(5E,8Z,12Z,14Z)-OH(11R)/P-18:1(9Z)); PC(20:4(5Z,7E,11Z,14Z)-OH(9)/14:0); PC(20:4(5Z,7E,11Z,14Z)-OH(9)/14:1(9Z)); PC(20:4(5Z,7E,11Z,14Z)-OH(9)/15:0); PC(20:4(5Z,7E,11Z,14Z)-OH(9)/16:0); PC(20:4(5Z,7E,11Z,14Z)-OH(9)/16:1(9Z)); PC(20:4(5Z,7E,11Z,14Z)-OH(9)/17:0); PC(20:4(5Z,7E,11Z,14Z)-OH(9)/18:0); PC(20:4(5Z,7E,11Z,14Z)-OH(9)/18:1(11Z)); PC(20:4(5Z,7E,11Z,14Z)-OH(9)/18:1(9Z)); PC(20:4(5Z,7E,11Z,14Z)-OH(9)/18:2(9Z,12Z)); PC(20:4(5Z,7E,11Z,14Z)-OH(9)/18:3(6Z,9Z,12Z)); PC(20:4(5Z,7E,11Z,14Z)-OH(9)/18:3(9Z,12Z,15Z)); PC(20:4(5Z,7E,11Z,14Z)-OH(9)/18:4(6Z,9Z,12Z,15Z)); PC(20:4(5Z,7E,11Z,14Z)-OH(9)/20:0); PC(20:4(5Z,7E,11Z,14Z)-OH(9)/20:1(11Z)); PC(20:4(5Z,7E,11Z,14Z)-OH(9)/20:2(11Z,14Z)); PC(20:4(5Z,7E,11Z,14Z)-OH(9)/20:3(5Z,8Z,11Z)); PC(20:4(5Z,7E,11Z,14Z)-OH(9)/20:3(8Z,11Z,14Z)); PC(20:4(5Z,7E,11Z,14Z)-OH(9)/20:4(5Z,8Z,11Z,14Z)); PC(20:4(5Z,7E,11Z,14Z)-OH(9)/20:4(8Z,11Z,14Z,17Z)); PC(20:4(5Z,7E,11Z,14Z)-OH(9)/20:5(5Z,8Z,11Z,14Z,17Z)); PC(20:4(5Z,7E,11Z,14Z)-OH(9)/22:0); PC(20:4(5Z,7E,11Z,14Z)-OH(9)/22:1(13Z)); PC(20:4(5Z,7E,11Z,14Z)-OH(9)/22:2(13Z,16Z)); PC(20:4(5Z,7E,11Z,14Z)-OH(9)/22:3(10Z,13Z,16Z)); PC(20:4(5Z,7E,11Z,14Z)-OH(9)/22:4(7Z,10Z,13Z,16Z)); PC(20:4(5Z,7E,11Z,14Z)-OH(9)/22:5(4Z,7Z,10Z,13Z,16Z)); PC(20:4(5Z,7E,11Z,14Z)-OH(9)/22:5(7Z,10Z,13Z,16Z,19Z)); PC(20:4(5Z,7E,11Z,14Z)-OH(9)/22:6(4Z,7Z,10Z,13Z,16Z,19Z)); PC(20:4(5Z,7E,11Z,14Z)-OH(9)/24:0); PC(20:4(5Z,7E,11Z,14Z)-OH(9)/24:1(15Z)); PC(20:4(5Z,7E,11Z,14Z)-OH(9)/2:0); PC(20:4(5Z,7E,11Z,14Z)-OH(9)/DiMe(11,3)); PC(20:4(5Z,7E,11Z,14Z)-OH(9)/DiMe(11,5)); PC(20:4(5Z,7E,11Z,14Z)-OH(9)/DiMe(13,5)); PC(20:4(5Z,7E,11Z,14Z)-OH(9)/DiMe(9,3)); PC(20:4(5Z,7E,11Z,14Z)-OH(9)/DiMe(9,5)); PC(20:4(5Z,7E,11Z,14Z)-OH(9)/P-16:0); PC(20:4(5Z,7E,11Z,14Z)-OH(9)/P-18:0); PC(20:4(5Z,7E,11Z,14Z)-OH(9)/P-18:1(11Z)); PC(20:4(5Z,7E,11Z,14Z)-OH(9)/P-18:1(9Z)); PC(20:4(5Z,8Z,10E,14Z)-OH(12S)/14:0); PC(20:4(5Z,8Z,10E,14Z)-OH(12S)/14:1(9Z)); PC(20:4(5Z,8Z,10E,14Z)-OH(12S)/15:0); PC(20:4(5Z,8Z,10E,14Z)-OH(12S)/16:0); PC(20:4(5Z,8Z,10E,14Z)-OH(12S)/16:1(9Z)); PC(20:4(5Z,8Z,10E,14Z)-OH(12S)/17:0); PC(20:4(5Z,8Z,10E,14Z)-OH(12S)/18:0); PC(20:4(5Z,8Z,10E,14Z)-OH(12S)/18:1(11Z)); PC(20:4(5Z,8Z,10E,14Z)-OH(12S)/18:1(9Z)); PC(20:4(5Z,8Z,10E,14Z)-OH(12S)/18:2(9Z,12Z)); PC(20:4(5Z,8Z,10E,14Z)-OH(12S)/18:3(6Z,9Z,12Z)); PC(20:4(5Z,8Z,10E,14Z)-OH(12S)/18:3(9Z,12Z,15Z)); PC(20:4(5Z,8Z,10E,14Z)-OH(12S)/18:4(6Z,9Z,12Z,15Z)); PC(20:4(5Z,8Z,10E,14Z)-OH(12S)/20:0); PC(20:4(5Z,8Z,10E,14Z)-OH(12S)/20:1(11Z)); PC(20:4(5Z,8Z,10E,14Z)-OH(12S)/20:2(11Z,14Z)); PC(20:4(5Z,8Z,10E,14Z)-OH(12S)/20:3(5Z,8Z,11Z)); PC(20:4(5Z,8Z,10E,14Z)-OH(12S)/20:3(8Z,11Z,14Z)); PC(20:4(5Z,8Z,10E,14Z)-OH(12S)/20:4(5Z,8Z,11Z,14Z)); PC(20:4(5Z,8Z,10E,14Z)-OH(12S)/20:4(8Z,11Z,14Z,17Z)); PC(20:4(5Z,8Z,10E,14Z)-OH(12S)/20:5(5Z,8Z,11Z,14Z,17Z)); PC(20:4(5Z,8Z,10E,14Z)-OH(12S)/22:0); PC(20:4(5Z,8Z,10E,14Z)-OH(12S)/22:1(13Z)); PC(20:4(5Z,8Z,10E,14Z)-OH(12S)/22:2(13Z,16Z)); PC(20:4(5Z,8Z,10E,14Z)-OH(12S)/22:3(10Z,13Z,16Z)); PC(20:4(5Z,8Z,10E,14Z)-OH(12S)/22:4(7Z,10Z,13Z,16Z)); PC(20:4(5Z,8Z,10E,14Z)-OH(12S)/22:5(4Z,7Z,10Z,13Z,16Z)); PC(20:4(5Z,8Z,10E,14Z)-OH(12S)/22:5(7Z,10Z,13Z,16Z,19Z)); PC(20:4(5Z,8Z,10E,14Z)-OH(12S)/22:6(4Z,7Z,10Z,13Z,16Z,19Z)); PC(20:4(5Z,8Z,10E,14Z)-OH(12S)/24:0); PC(20:4(5Z,8Z,10E,14Z)-OH(12S)/24:1(15Z)); PC(20:4(5Z,8Z,10E,14Z)-OH(12S)/2:0); PC(20:4(5Z,8Z,10E,14Z)-OH(12S)/DiMe(11,3)); PC(20:4(5Z,8Z,10E,14Z)-OH(12S)/DiMe(11,5)); PC(20:4(5Z,8Z,10E,14Z)-OH(12S)/DiMe(13,5)); PC(20:4(5Z,8Z,10E,14Z)-OH(12S)/DiMe(9,3)); PC(20:4(5Z,8Z,10E,14Z)-OH(12S)/DiMe(9,5)); PC(20:4(5Z,8Z,10E,14Z)-OH(12S)/P-16:0); PC(20:4(5Z,8Z,10E,14Z)-OH(12S)/P-18:0); PC(20:4(5Z,8Z,10E,14Z)-OH(12S)/P-18:1(11Z)); PC(20:4(5Z,8Z,10E,14Z)-OH(12S)/P-18:1(9Z)); PC(20:4(5Z,8Z,11Z,13E)+=O(15)/14:0); PC(20:4(5Z,8Z,11Z,13E)+=O(15)/14:1(9Z)); PC(20:4(5Z,8Z,11Z,13E)+=O(15)/15:0); PC(20:4(5Z,8Z,11Z,13E)+=O(15)/16:0); PC(20:4(5Z,8Z,11Z,13E)+=O(15)/16:1(9Z)); PC(20:4(5Z,8Z,11Z,13E)+=O(15)/17:0); PC(20:4(5Z,8Z,11Z,13E)+=O(15)/18:0); PC(20:4(5Z,8Z,11Z,13E)+=O(15)/18:1(11Z)); PC(20:4(5Z,8Z,11Z,13E)+=O(15)/18:1(9Z)); PC(20:4(5Z,8Z,11Z,13E)+=O(15)/18:2(9Z,12Z)); PC(20:4(5Z,8Z,11Z,13E)+=O(15)/18:3(6Z,9Z,12Z)); PC(20:4(5Z,8Z,11Z,13E)+=O(15)/18:3(9Z,12Z,15Z)); PC(20:4(5Z,8Z,11Z,13E)+=O(15)/18:4(6Z,9Z,12Z,15Z)); PC(20:4(5Z,8Z,11Z,13E)+=O(15)/20:0); PC(20:4(5Z,8Z,11Z,13E)+=O(15)/20:1(11Z)); PC(20:4(5Z,8Z,11Z,13E)+=O(15)/20:2(11Z,14Z)); PC(20:4(5Z,8Z,11Z,13E)+=O(15)/20:3(5Z,8Z,11Z)); PC(20:4(5Z,8Z,11Z,13E)+=O(15)/20:3(8Z,11Z,14Z)); PC(20:4(5Z,8Z,11Z,13E)+=O(15)/20:4(5Z,8Z,11Z,14Z)); PC(20:4(5Z,8Z,11Z,13E)+=O(15)/20:4(8Z,11Z,14Z,17Z)); PC(20:4(5Z,8Z,11Z,13E)+=O(15)/20:5(5Z,8Z,11Z,14Z,17Z)); PC(20:4(5Z,8Z,11Z,13E)+=O(15)/22:0); PC(20:4(5Z,8Z,11Z,13E)+=O(15)/22:1(13Z)); PC(20:4(5Z,8Z,11Z,13E)+=O(15)/22:2(13Z,16Z)); PC(20:4(5Z,8Z,11Z,13E)+=O(15)/22:4(7Z,10Z,13Z,16Z)); PC(20:4(5Z,8Z,11Z,13E)+=O(15)/22:5(4Z,7Z,10Z,13Z,16Z)); PC(20:4(5Z,8Z,11Z,13E)+=O(15)/22:5(7Z,10Z,13Z,16Z,19Z)); PC(20:4(5Z,8Z,11Z,13E)+=O(15)/22:6(4Z,7Z,10Z,13Z,16Z,19Z)); PC(20:4(5Z,8Z,11Z,13E)+=O(15)/24:0); PC(20:4(5Z,8Z,11Z,13E)+=O(15)/24:1(15Z)); PC(20:4(5Z,8Z,11Z,13E)+=O(15)/2:0); PC(20:4(5Z,8Z,11Z,13E)+=O(15)/DiMe(11,3)); PC(20:4(5Z,8Z,11Z,13E)+=O(15)/DiMe(11,5)); PC(20:4(5Z,8Z,11Z,13E)+=O(15)/DiMe(13,5)); PC(20:4(5Z,8Z,11Z,13E)+=O(15)/DiMe(9,3)); PC(20:4(5Z,8Z,11Z,13E)+=O(15)/DiMe(9,5)); PC(20:4(5Z,8Z,11Z,13E)+=O(15)/P-16:0); PC(20:4(5Z,8Z,11Z,13E)+=O(15)/P-18:0); PC(20:4(5Z,8Z,11Z,13E)+=O(15)/P-18:1(11Z)); PC(20:4(5Z,8Z,11Z,13E)+=O(15)/P-18:1(9Z)); PC(20:4(5Z,8Z,11Z,13E)-OH(15S)/14:0); PC(20:4(5Z,8Z,11Z,13E)-OH(15S)/14:1(9Z)); PC(20:4(5Z,8Z,11Z,13E)-OH(15S)/15:0); PC(20:4(5Z,8Z,11Z,13E)-OH(15S)/16:0); PC(20:4(5Z,8Z,11Z,13E)-OH(15S)/16:1(9Z)); PC(20:4(5Z,8Z,11Z,13E)-OH(15S)/17:0); PC(20:4(5Z,8Z,11Z,13E)-OH(15S)/18:0); PC(20:4(5Z,8Z,11Z,13E)-OH(15S)/18:1(11Z)); PC(20:4(5Z,8Z,11Z,13E)-OH(15S)/18:1(9Z)); PC(20:4(5Z,8Z,11Z,13E)-OH(15S)/18:2(9Z,12Z)); PC(20:4(5Z,8Z,11Z,13E)-OH(15S)/18:3(6Z,9Z,12Z)); PC(20:4(5Z,8Z,11Z,13E)-OH(15S)/18:3(9Z,12Z,15Z)); PC(20:4(5Z,8Z,11Z,13E)-OH(15S)/18:4(6Z,9Z,12Z,15Z)); PC(20:4(5Z,8Z,11Z,13E)-OH(15S)/20:0); PC(20:4(5Z,8Z,11Z,13E)-OH(15S)/20:1(11Z)); PC(20:4(5Z,8Z,11Z,13E)-OH(15S)/20:2(11Z,14Z)); PC(20:4(5Z,8Z,11Z,13E)-OH(15S)/20:3(5Z,8Z,11Z)); PC(20:4(5Z,8Z,11Z,13E)-OH(15S)/20:3(8Z,11Z,14Z)); PC(20:4(5Z,8Z,11Z,13E)-OH(15S)/20:4(5Z,8Z,11Z,14Z)); PC(20:4(5Z,8Z,11Z,13E)-OH(15S)/20:4(8Z,11Z,14Z,17Z)); PC(20:4(5Z,8Z,11Z,13E)-OH(15S)/20:5(5Z,8Z,11Z,14Z,17Z)); PC(20:4(5Z,8Z,11Z,13E)-OH(15S)/22:0); PC(20:4(5Z,8Z,11Z,13E)-OH(15S)/22:1(13Z)); PC(20:4(5Z,8Z,11Z,13E)-OH(15S)/22:2(13Z,16Z)); PC(20:4(5Z,8Z,11Z,13E)-OH(15S)/22:3(10Z,13Z,16Z)); PC(20:4(5Z,8Z,11Z,13E)-OH(15S)/22:4(7Z,10Z,13Z,16Z)); PC(20:4(5Z,8Z,11Z,13E)-OH(15S)/22:5(4Z,7Z,10Z,13Z,16Z)); PC(20:4(5Z,8Z,11Z,13E)-OH(15S)/22:5(7Z,10Z,13Z,16Z,19Z)); PC(20:4(5Z,8Z,11Z,13E)-OH(15S)/22:6(4Z,7Z,10Z,13Z,16Z,19Z)); PC(20:4(5Z,8Z,11Z,13E)-OH(15S)/24:0); PC(20:4(5Z,8Z,11Z,13E)-OH(15S)/24:1(15Z)); PC(20:4(5Z,8Z,11Z,13E)-OH(15S)/2:0); PC(20:4(5Z,8Z,11Z,13E)-OH(15S)/DiMe(11,3)); PC(20:4(5Z,8Z,11Z,13E)-OH(15S)/DiMe(11,5)); PC(20:4(5Z,8Z,11Z,13E)-OH(15S)/DiMe(13,5)); PC(20:4(5Z,8Z,11Z,13E)-OH(15S)/DiMe(9,3)); PC(20:4(5Z,8Z,11Z,13E)-OH(15S)/DiMe(9,5)); PC(20:4(5Z,8Z,11Z,13E)-OH(15S)/P-16:0); PC(20:4(5Z,8Z,11Z,13E)-OH(15S)/P-18:0); PC(20:4(5Z,8Z,11Z,13E)-OH(15S)/P-18:1(11Z)); PC(20:4(5Z,8Z,11Z,13E)-OH(15S)/P-18:1(9Z)); PC(20:4(5Z,8Z,11Z,14Z)-OH(16R)/14:0); PC(20:4(5Z,8Z,11Z,14Z)-OH(16R)/14:1(9Z)); PC(20:4(5Z,8Z,11Z,14Z)-OH(16R)/15:0); PC(20:4(5Z,8Z,11Z,14Z)-OH(16R)/16:0); PC(20:4(5Z,8Z,11Z,14Z)-OH(16R)/16:1(9Z)); PC(20:4(5Z,8Z,11Z,14Z)-OH(16R)/17:0); PC(20:4(5Z,8Z,11Z,14Z)-OH(16R)/18:0); PC(20:4(5Z,8Z,11Z,14Z)-OH(16R)/18:1(11Z)); PC(20:4(5Z,8Z,11Z,14Z)-OH(16R)/18:1(9Z)); PC(20:4(5Z,8Z,11Z,14Z)-OH(16R)/18:2(9Z,12Z)); PC(20:4(5Z,8Z,11Z,14Z)-OH(16R)/18:3(6Z,9Z,12Z)); PC(20:4(5Z,8Z,11Z,14Z)-OH(16R)/18:3(9Z,12Z,15Z)); PC(20:4(5Z,8Z,11Z,14Z)-OH(16R)/18:4(6Z,9Z,12Z,15Z)); PC(20:4(5Z,8Z,11Z,14Z)-OH(16R)/20:0); PC(20:4(5Z,8Z,11Z,14Z)-OH(16R)/20:1(11Z)); PC(20:4(5Z,8Z,11Z,14Z)-OH(16R)/20:2(11Z,14Z)); PC(20:4(5Z,8Z,11Z,14Z)-OH(16R)/20:3(5Z,8Z,11Z)); PC(20:4(5Z,8Z,11Z,14Z)-OH(16R)/20:3(8Z,11Z,14Z)); PC(20:4(5Z,8Z,11Z,14Z)-OH(16R)/20:4(5Z,8Z,11Z,14Z)); PC(20:4(5Z,8Z,11Z,14Z)-OH(16R)/20:4(8Z,11Z,14Z,17Z)); PC(20:4(5Z,8Z,11Z,14Z)-OH(16R)/20:5(5Z,8Z,11Z,14Z,17Z)); PC(20:4(5Z,8Z,11Z,14Z)-OH(16R)/22:0); PC(20:4(5Z,8Z,11Z,14Z)-OH(16R)/22:1(13Z)); PC(20:4(5Z,8Z,11Z,14Z)-OH(16R)/22:2(13Z,16Z)); PC(20:4(5Z,8Z,11Z,14Z)-OH(16R)/22:3(10Z,13Z,16Z)); PC(20:4(5Z,8Z,11Z,14Z)-OH(16R)/22:4(7Z,10Z,13Z,16Z)); PC(20:4(5Z,8Z,11Z,14Z)-OH(16R)/22:5(4Z,7Z,10Z,13Z,16Z)); PC(20:4(5Z,8Z,11Z,14Z)-OH(16R)/22:5(7Z,10Z,13Z,16Z,19Z)); PC(20:4(5Z,8Z,11Z,14Z)-OH(16R)/22:6(4Z,7Z,10Z,13Z,16Z,19Z)); PC(20:4(5Z,8Z,11Z,14Z)-OH(16R)/24:0); PC(20:4(5Z,8Z,11Z,14Z)-OH(16R)/24:1(15Z)); PC(20:4(5Z,8Z,11Z,14Z)-OH(16R)/2:0); PC(20:4(5Z,8Z,11Z,14Z)-OH(16R)/DiMe(11,3)); PC(20:4(5Z,8Z,11Z,14Z)-OH(16R)/DiMe(11,5)); PC(20:4(5Z,8Z,11Z,14Z)-OH(16R)/DiMe(13,5)); PC(20:4(5Z,8Z,11Z,14Z)-OH(16R)/DiMe(9,3)); PC(20:4(5Z,8Z,11Z,14Z)-OH(16R)/DiMe(9,5)); PC(20:4(5Z,8Z,11Z,14Z)-OH(16R)/P-16:0); PC(20:4(5Z,8Z,11Z,14Z)-OH(16R)/P-18:0); PC(20:4(5Z,8Z,11Z,14Z)-OH(16R)/P-18:1(11Z)); PC(20:4(5Z,8Z,11Z,14Z)-OH(16R)/P-18:1(9Z)); PC(20:4(5Z,8Z,11Z,14Z)-OH(17)/14:0); PC(20:4(5Z,8Z,11Z,14Z)-OH(17)/14:1(9Z)); PC(20:4(5Z,8Z,11Z,14Z)-OH(17)/15:0); PC(20:4(5Z,8Z,11Z,14Z)-OH(17)/16:0); PC(20:4(5Z,8Z,11Z,14Z)-OH(17)/16:1(9Z)); PC(20:4(5Z,8Z,11Z,14Z)-OH(17)/17:0); PC(20:4(5Z,8Z,11Z,14Z)-OH(17)/18:0); PC(20:4(5Z,8Z,11Z,14Z)-OH(17)/18:1(11Z)); PC(20:4(5Z,8Z,11Z,14Z)-OH(17)/18:1(9Z)); PC(20:4(5Z,8Z,11Z,14Z)-OH(17)/18:2(9Z,12Z)); PC(20:4(5Z,8Z,11Z,14Z)-OH(17)/18:3(6Z,9Z,12Z)); PC(20:4(5Z,8Z,11Z,14Z)-OH(17)/18:3(9Z,12Z,15Z)); PC(20:4(5Z,8Z,11Z,14Z)-OH(17)/18:4(6Z,9Z,12Z,15Z)); PC(20:4(5Z,8Z,11Z,14Z)-OH(17)/20:0); PC(20:4(5Z,8Z,11Z,14Z)-OH(17)/20:1(11Z)); PC(20:4(5Z,8Z,11Z,14Z)-OH(17)/20:2(11Z,14Z)); PC(20:4(5Z,8Z,11Z,14Z)-OH(17)/20:3(5Z,8Z,11Z)); PC(20:4(5Z,8Z,11Z,14Z)-OH(17)/20:3(8Z,11Z,14Z)); PC(20:4(5Z,8Z,11Z,14Z)-OH(17)/20:4(5Z,8Z,11Z,14Z)); PC(20:4(5Z,8Z,11Z,14Z)-OH(17)/20:4(8Z,11Z,14Z,17Z)); PC(20:4(5Z,8Z,11Z,14Z)-OH(17)/20:5(5Z,8Z,11Z,14Z,17Z)); PC(20:4(5Z,8Z,11Z,14Z)-OH(17)/22:0); PC(20:4(5Z,8Z,11Z,14Z)-OH(17)/22:1(13Z)); PC(20:4(5Z,8Z,11Z,14Z)-OH(17)/22:2(13Z,16Z)); PC(20:4(5Z,8Z,11Z,14Z)-OH(17)/22:3(10Z,13Z,16Z)); PC(20:4(5Z,8Z,11Z,14Z)-OH(17)/22:4(7Z,10Z,13Z,16Z)); PC(20:4(5Z,8Z,11Z,14Z)-OH(17)/22:5(4Z,7Z,10Z,13Z,16Z)); PC(20:4(5Z,8Z,11Z,14Z)-OH(17)/22:5(7Z,10Z,13Z,16Z,19Z)); PC(20:4(5Z,8Z,11Z,14Z)-OH(17)/22:6(4Z,7Z,10Z,13Z,16Z,19Z)); PC(20:4(5Z,8Z,11Z,14Z)-OH(17)/24:0); PC(20:4(5Z,8Z,11Z,14Z)-OH(17)/24:1(15Z)); PC(20:4(5Z,8Z,11Z,14Z)-OH(17)/2:0); PC(20:4(5Z,8Z,11Z,14Z)-OH(17)/DiMe(11,3)); PC(20:4(5Z,8Z,11Z,14Z)-OH(17)/DiMe(11,5)); PC(20:4(5Z,8Z,11Z,14Z)-OH(17)/DiMe(13,5)); PC(20:4(5Z,8Z,11Z,14Z)-OH(17)/DiMe(9,3)); PC(20:4(5Z,8Z,11Z,14Z)-OH(17)/DiMe(9,5)); PC(20:4(5Z,8Z,11Z,14Z)-OH(17)/P-16:0); PC(20:4(5Z,8Z,11Z,14Z)-OH(17)/P-18:0); PC(20:4(5Z,8Z,11Z,14Z)-OH(17)/P-18:1(11Z)); PC(20:4(5Z,8Z,11Z,14Z)-OH(17)/P-18:1(9Z)); PC(20:4(5Z,8Z,11Z,14Z)-OH(18R)/14:0); PC(20:4(5Z,8Z,11Z,14Z)-OH(18R)/14:1(9Z)); PC(20:4(5Z,8Z,11Z,14Z)-OH(18R)/15:0); PC(20:4(5Z,8Z,11Z,14Z)-OH(18R)/16:0); PC(20:4(5Z,8Z,11Z,14Z)-OH(18R)/16:1(9Z)); PC(20:4(5Z,8Z,11Z,14Z)-OH(18R)/17:0); PC(20:4(5Z,8Z,11Z,14Z)-OH(18R)/18:0); PC(20:4(5Z,8Z,11Z,14Z)-OH(18R)/18:1(11Z)); PC(20:4(5Z,8Z,11Z,14Z)-OH(18R)/18:1(9Z)); PC(20:4(5Z,8Z,11Z,14Z)-OH(18R)/18:2(9Z,12Z)); PC(20:4(5Z,8Z,11Z,14Z)-OH(18R)/18:3(6Z,9Z,12Z)); PC(20:4(5Z,8Z,11Z,14Z)-OH(18R)/18:3(9Z,12Z,15Z)); PC(20:4(5Z,8Z,11Z,14Z)-OH(18R)/18:4(6Z,9Z,12Z,15Z)); PC(20:4(5Z,8Z,11Z,14Z)-OH(18R)/20:0); PC(20:4(5Z,8Z,11Z,14Z)-OH(18R)/20:1(11Z)); PC(20:4(5Z,8Z,11Z,14Z)-OH(18R)/20:2(11Z,14Z)); PC(20:4(5Z,8Z,11Z,14Z)-OH(18R)/20:3(5Z,8Z,11Z)); PC(20:4(5Z,8Z,11Z,14Z)-OH(18R)/20:3(8Z,11Z,14Z)); PC(20:4(5Z,8Z,11Z,14Z)-OH(18R)/20:4(5Z,8Z,11Z,14Z)); PC(20:4(5Z,8Z,11Z,14Z)-OH(18R)/20:4(8Z,11Z,14Z,17Z)); PC(20:4(5Z,8Z,11Z,14Z)-OH(18R)/20:5(5Z,8Z,11Z,14Z,17Z)); PC(20:4(5Z,8Z,11Z,14Z)-OH(18R)/22:0); PC(20:4(5Z,8Z,11Z,14Z)-OH(18R)/22:1(13Z)); PC(20:4(5Z,8Z,11Z,14Z)-OH(18R)/22:2(13Z,16Z)); PC(20:4(5Z,8Z,11Z,14Z)-OH(18R)/22:3(10Z,13Z,16Z)); PC(20:4(5Z,8Z,11Z,14Z)-OH(18R)/22:4(7Z,10Z,13Z,16Z)); PC(20:4(5Z,8Z,11Z,14Z)-OH(18R)/22:5(4Z,7Z,10Z,13Z,16Z)); PC(20:4(5Z,8Z,11Z,14Z)-OH(18R)/22:5(7Z,10Z,13Z,16Z,19Z)); PC(20:4(5Z,8Z,11Z,14Z)-OH(18R)/22:6(4Z,7Z,10Z,13Z,16Z,19Z)); PC(20:4(5Z,8Z,11Z,14Z)-OH(18R)/24:0); PC(20:4(5Z,8Z,11Z,14Z)-OH(18R)/24:1(15Z)); PC(20:4(5Z,8Z,11Z,14Z)-OH(18R)/2:0); PC(20:4(5Z,8Z,11Z,14Z)-OH(18R)/DiMe(11,3))